Cardiolipin Biosynthesis CL(22:5(7Z,10Z,13Z,16Z,19Z)/20:3(11Z,14Z,17Z)/18:4(6Z,9Z,12Z,15Z)/20:3(11Z,14Z,17Z)) (SMP0249436)

Organism: Homo sapiens
Category: Metabolite Pathway / Metabolic

Summary:
Cardiolipin (CL) is an important component of the inner mitochondrial membrane where it constitutes about 20% of the total lipid composition. It is essential for the optimal function of numerous enzymes that are involved in mitochondrial energy metabolism (Wikipedia). Cardiolipin biosynthesis occurs mainly in the mitochondria, but there also exists an alternative synthesis route for CDP-diacylglycerol that takes place in the endoplasmic reticulum. This second route may supplement this pathway. All membrane-localized enzymes are coloured dark green in the image. First, dihydroxyacetone phosphate (or glycerone phosphate) from glycolysis is used by the cytosolic enzyme glycerol-3-phosphate dehydrogenase [NAD(+)] to synthesize sn-glycerol 3-phosphate. Second, the mitochondrial outer membrane enzyme glycerol-3-phosphate acyltransferase esterifies an acyl-group to the sn-1 position of sn-glycerol 3-phosphate to form 1-acyl-sn-glycerol 3-phosphate (lysophosphatidic acid or LPA). Third, the enzyme 1-acyl-sn-glycerol-3-phosphate acyltransferase converts LPA into phosphatidic acid (PA or 1,2-diacyl-sn-glycerol 3-phosphate) by esterifying an acyl-group to the sn-2 position of the glycerol backbone. PA is then transferred to the inner mitochondrial membrane to continue cardiolipin synthesis. Fourth, magnesium-dependent phosphatidate cytidylyltransferase catalyzes the conversion of PA into CDP-diacylglycerol. Fifth, CDP-diacylglycerol--glycerol-3-phosphate 3-phosphatidyltransferase synthesizes phosphatidylglycerophosphate (PGP). Sixth, phosphatidylglycerophosphatase and protein-tyrosine phosphatase dephosphorylates PGP to form phosphatidylglycerol (PG). Last, cardiolipin synthase catalyzes the synthesis of cardiolipin by transferring a phosphatidyl group from a second CDP-diacylglycerol to PG. It requires a divalent metal cation cofactor.

Proteins:
Glycerol-3-phosphate dehydrogenase [NAD(+)], cytoplasmic (GPD1, P21695); 1-Acyl-sn-glycerol-3-phosphate acyltransferase epsilon (AGPAT5, Q9NUQ2); Phosphatidate cytidylyltransferase 2 (CDS2, O95674); CDP-diacylglycerol--glycerol-3-phosphate 3-phosphatidyltransferase, mitochondrial (PGS1, Q32NB8); Phosphatidylglycerophosphatase and protein-tyrosine phosphatase 1 (PTPMT1, Q8WUK0); Cardiolipin synthase (CRLS1, Q9UJA2); Glycerol-3-phosphate acyltransferase

Genes in the diagram:
GPAM

Metabolites:
Clupanodonoyl-CoA; Coenzyme A; Cytidine monophosphate; Cytidine triphosphate; Dihydroxyacetone phosphate; Eicosatrienoyl-CoA; Glycerol 3-phosphate; Hydrogen Ion; LysoPA(22:5(7Z,10Z,13Z,16Z,19Z)/0:0); NAD; NADH; PG(16:0/16:0); Phosphate; Pyrophosphate; Water

Reactions among these elements:
1. Dihydroxyacetone phosphate + NADH => Glycerol 3-phosphate + NAD; catalysed by Glycerol-3-phosphate dehydrogenase [NAD(+)], cytoplasmic (GPD1)
2. Clupanodonoyl-CoA + Glycerol 3-phosphate => Coenzyme A + LysoPA(22:5(7Z,10Z,13Z,16Z,19Z)/0:0); catalysed by Glycerol-3-phosphate acyltransferase (GPAM)

References:
PMID 16678169, PMID 21173190, PMID 22409430, PMID 16460752, PMID 24549054, PMID 7772607, PMID 14702039, PMID 17974005